One subsystem of Lactobacillus paracasei strain DPC2071 (Tjmoutinho/Lactobacillus), a genome-scale metabolic model of Lacticaseibacillus paracasei: 7 reactions and 8 genes.
The model file names no subsystems; reactions are grouped by the subsystem or pathway that their identifiers have in BiGG, VMH, KEGG or MetaCyc, so a group may be only a fragment of its pathway.

reaction | equation | compartment | EC | gene rule | PMID
ATP:thiamine diphosphotransferase | ATP + Thiamin <=> AMP + TPP + H+ | cytosol | 2.7.6.2 | 1597__SBML_DOTrSBML_DOT__peg_._1679 | -
ATP:thiamin-phosphate phosphotransferase | ATP + H+ + Thiamine phosphate <=> ADP + TPP | cytosol | 2.7.4.16 | 1597__SBML_DOTrSBML_DOT__peg_._909 | -
Thiamin hydrolase | H2O + Thiamin => H+ + Toxopyrimidine + 4-Methyl-5--2-hydroxyethyl-thiazole | cytosol | 3.5.99.2 | 1597__SBML_DOTrSBML_DOT__peg_._234 or 1597__SBML_DOTrSBML_DOT__peg_._2930 | -
ATP:4-amino-5-hydroxymethyl-2-methylpyrimidine 5-phosphotransferase | ATP + Toxopyrimidine <=> ADP + H+ + 4-Amino-5-phosphomethyl-2-methylpyrimidine | cytosol | 2.7.1.49 | 1597__SBML_DOTrSBML_DOT__peg_._238 or 1597__SBML_DOTrSBML_DOT__peg_._995 | -
ATP:4-amino-2-methyl-5-phosphomethylpyrimidine phosphotransferase | ATP + H+ + 4-Amino-5-phosphomethyl-2-methylpyrimidine <=> ADP + 4-Amino-2-methyl-5-diphosphomethylpyrimidine | cytosol | 2.7.4.7 | 1597__SBML_DOTrSBML_DOT__peg_._238 or 1597__SBML_DOTrSBML_DOT__peg_._995 | -
2-methyl-4-amino-5-hydroxymethylpyrimidine-diphosphate:4-methyl-5-(2-phosphoethyl)-thiazole 2-methyl-4-aminopyridine-5-methenyltransferase | 4-Methyl-5--2-phosphoethyl-thiazole + 4-Amino-2-methyl-5-diphosphomethylpyrimidine <=> PPi + Thiamine phosphate | cytosol | 2.5.1.3 | 1597__SBML_DOTrSBML_DOT__peg_._237 | -
ATP:4-methyl-5-(2-hydroxyethyl)-thiazole 2-phosphotransferase | ATP + 4-Methyl-5--2-hydroxyethyl-thiazole <=> ADP + H+ + 4-Methyl-5--2-phosphoethyl-thiazole | cytosol | 2.7.1.50 | 1597__SBML_DOTrSBML_DOT__peg_._236 | -

Genes: 1597__SBML_DOTrSBML_DOT__peg_._237, 1597__SBML_DOTrSBML_DOT__peg_._238, 1597__SBML_DOTrSBML_DOT__peg_._995, 1597__SBML_DOTrSBML_DOT__peg_._1679, 1597__SBML_DOTrSBML_DOT__peg_._234, 1597__SBML_DOTrSBML_DOT__peg_._2930, 1597__SBML_DOTrSBML_DOT__peg_._236, 1597__SBML_DOTrSBML_DOT__peg_._909

Subsystem: Thiamine metabolism